# Cardiolipin Biosynthesis CL(20:5(5Z,8Z,11Z,14Z,17Z)/18:4(6Z,9Z,12Z,15Z)/20:5(5Z,8Z,11Z,14Z,17Z)/20:5(5Z,8Z,11Z,14Z,17Z)) (SMP0244589)

Organism: Homo sapiens
Category: Metabolite Pathway / Metabolic

## Description
Cardiolipin (CL) is an important component of the inner mitochondrial membrane where it constitutes about 20% of the total lipid composition. It is essential for the optimal function of numerous enzymes that are involved in mitochondrial energy metabolism (Wikipedia). Cardiolipin biosynthesis occurs mainly in the mitochondria, but there also exists an alternative synthesis route for CDP-diacylglycerol that takes place in the endoplasmic reticulum. This second route may supplement this pathway. All membrane-localized enzymes are coloured dark green in the image. First, dihydroxyacetone phosphate (or glycerone phosphate) from glycolysis is used by the cytosolic enzyme glycerol-3-phosphate dehydrogenase [NAD(+)] to synthesize sn-glycerol 3-phosphate. Second, the mitochondrial outer membrane enzyme glycerol-3-phosphate acyltransferase esterifies an acyl-group to the sn-1 position of sn-glycerol 3-phosphate to form 1-acyl-sn-glycerol 3-phosphate (lysophosphatidic acid or LPA). Third, the enzyme 1-acyl-sn-glycerol-3-phosphate acyltransferase converts LPA into phosphatidic acid (PA or 1,2-diacyl-sn-glycerol 3-phosphate) by esterifying an acyl-group to the sn-2 position of the glycerol backbone. PA is then transferred to the inner mitochondrial membrane to continue cardiolipin synthesis. Fourth, magnesium-dependent phosphatidate cytidylyltransferase catalyzes the conversion of PA into CDP-diacylglycerol. Fifth, CDP-diacylglycerol--glycerol-3-phosphate 3-phosphatidyltransferase synthesizes phosphatidylglycerophosphate (PGP). Sixth, phosphatidylglycerophosphatase and protein-tyrosine phosphatase dephosphorylates PGP to form phosphatidylglycerol (PG). Last, cardiolipin synthase catalyzes the synthesis of cardiolipin by transferring a phosphatidyl group from a second CDP-diacylglycerol to PG. It requires a divalent metal cation cofactor.

## Reactions among these elements
1. Dihydroxyacetone phosphate + NADH => Glycerol 3-phosphate + NAD; enzyme: Glycerol-3-phosphate dehydrogenase [NAD(+)], cytoplasmic (GPD1)
2. Eicosapentaenoyl-CoA + Glycerol 3-phosphate => Coenzyme A + LysoPA(20:5(5Z,8Z,11Z,14Z,17Z)/0:0); enzyme: Glycerol-3-phosphate acyltransferase (GPAM)

## Proteins
Glycerol-3-phosphate dehydrogenase [NAD(+)], cytoplasmic (GPD1, P21695); 1-Acyl-sn-glycerol-3-phosphate acyltransferase epsilon (AGPAT5, Q9NUQ2); Phosphatidate cytidylyltransferase 2 (CDS2, O95674); CDP-diacylglycerol--glycerol-3-phosphate 3-phosphatidyltransferase, mitochondrial (PGS1, Q32NB8); Phosphatidylglycerophosphatase and protein-tyrosine phosphatase 1 (PTPMT1, Q8WUK0); Cardiolipin synthase (CRLS1, Q9UJA2); Glycerol-3-phosphate acyltransferase

## Genes in the diagram
GPAM

## Metabolites
CDP-DG(20:5(5Z,8Z,11Z,14Z,17Z)/20:5(5Z,8Z,11Z,14Z,17Z)); Coenzyme A; Cytidine monophosphate; Cytidine triphosphate; Dihydroxyacetone phosphate; Eicosapentaenoyl-CoA; Glycerol 3-phosphate; Hydrogen Ion; LysoPA(20:5(5Z,8Z,11Z,14Z,17Z)/0:0); NAD; NADH; PA(20:5(5Z,8Z,11Z,14Z,17Z)/18:4(6Z,9Z,12Z,15Z)); PG(16:0/16:0); Phosphate; Pyrophosphate; Stearidonoyl-CoA; Water

## References
PMID 16678169, PMID 21173190, PMID 22409430, PMID 18238778, PMID 16460752, PMID 24549054, PMID 7772607, PMID 14702039, PMID 17974005